Sulfur cycle - Acinetobacter cumulans
KEGG pathway acum01320
Organism: Acinetobacter cumulans (Prokaryotes > Bacteria > other Gammaproteobacteria > Acinetobacter)
The steps and any description are KEGG's general ones. This genome's genes are matched to them by orthology.
Class: Pathway map

Assimilatory sulfate reduction, sulfate => H2S (module M00176, partly present):
1) Sulfate => Adenylyl sulfate. ATP + Sulfate <=> Diphosphate + Adenylyl sulfate (R00529, EC 2.7.7.4). Catalysed by sulfate adenylyltransferase subunit 1: cysN (C9E88_008355); sulfate adenylyltransferase subunit 2: cysD (C9E88_008350).
2) Adenylyl sulfate => 3'-Phosphoadenylyl sulfate. Reaction R00509. No gene is listed for this step.
3) 3'-Phosphoadenylyl sulfate => Sulfite. Thioredoxin + 3'-Phosphoadenylyl sulfate <=> Thioredoxin disulfide + Sulfite + Adenosine 3',5'-bisphosphate (R02021, EC 1.8.4.8). Catalysed by phosphoadenosine phosphosulfate reductase: C9E88_016115, C9E88_16870.
4) Sulfite => Hydrogen sulfide. Hydrogen sulfide + 3 NADP+ + 3 H2O <=> Sulfite + 3 NADPH + 3 H+ (R00858, EC 1.8.1.2). Catalysed by sulfite reductase (NADPH) flavoprotein alpha-component: C9E88_007845, C9E88_012120; sulfite reductase (NADPH) hemoprotein beta-component: C9E88_000665.

Further reactions:
  Hydrogen sulfide => L-Cysteine. O-Acetyl-L-serine + Hydrogen sulfide <=> L-Cysteine + Acetate (R00897, EC 2.5.1.47). Catalysed by cysteine synthase: cysK (C9E88_012535).

Modules complete in this genome:
  Cysteine biosynthesis, serine => cysteine (M00021)
